One carbon pool by folate in Lactobacillus crispatus
Subsystem of Lactobacillus crispatus strain UMNLC22 (Tjmoutinho/Lactobacillus), a genome-scale metabolic model of Lactobacillus crispatus. It holds 8 reactions and 5 genes.
The model file names no subsystems; reactions are grouped by the subsystem or pathway that their identifiers have in BiGG, VMH, KEGG or MetaCyc, so a group may be only a fragment of its pathway.

1. 5,10-methylenetetrahydrofolate:NADP+ oxidoreductase (rxn00907_c), EC 1.5.1.5
   NADP + 5-10-Methylenetetrahydrofolate <-> NADPH + 5-10-Methenyltetrahydrofolate  (cytosol)
   Genes: 47770__SBML_DOTVSBML_DOT__peg_._550 and 47770__SBML_DOTVSBML_DOT__peg_._550

2. 5,10-Methenyltetrahydrofolate 5-hydrolase(decyclizing) (rxn01211_c), EC 3.5.4.9
   H2O + 5-10-Methenyltetrahydrofolate <-> H+ + 10-Formyltetrahydrofolate  (cytosol)
   Genes: 47770__SBML_DOTVSBML_DOT__peg_._733 or (47770__SBML_DOTVSBML_DOT__peg_._550 and 47770__SBML_DOTVSBML_DOT__peg_._550)

3. Formate:tetrahydrofolate ligase (ADP-forming) (rxn00690_c), EC 6.3.4.3
   ATP + Formate + Tetrahydrofolate <-> ADP + Phosphate + 10-Formyltetrahydrofolate  (cytosol)
   Genes: 47770__SBML_DOTVSBML_DOT__peg_._733

4. 5-Formyltetrahydrofolate:L-glutamate N-formiminotransferase (rxn02283_c), EC 2.1.2.5
   L-Glutamate + 5-Formyltetrahydrofolate <-> H+ + Tetrahydrofolate + N-Formyl-L-glutamate  (cytosol)
   Genes: 47770__SBML_DOTVSBML_DOT__peg_._540

5. 5,6,7,8-Tetrahydrofolate:NADP+ oxidoreductase (rxn00686_c), EC 1.5.1.3
   NADP + Tetrahydrofolate <-> NADPH + H+ + Dihydrofolate  (cytosol)
   Genes: 47770__SBML_DOTVSBML_DOT__peg_._490

6. Dihydrofolate:NADP+ oxidoreductase (rxn01602_c), EC 1.5.1.3
   NADP + Dihydrofolate <-> NADPH + H+ + Folate  (cytosol)
   Genes: 47770__SBML_DOTVSBML_DOT__peg_._490

7. 5-Formyltetrahydrofolate cyclo-ligase (ADP-forming) (rxn01653_c), EC 6.3.3.2
   ATP + 5-Formyltetrahydrofolate -> ADP + Phosphate + 5-10-Methenyltetrahydrofolate  (cytosol)
   Genes: 47770__SBML_DOTVSBML_DOT__peg_._1751

8. 5-methyltetrahydrofolate:NAD+ oxidoreductase (rxn04954_c), EC 1.5.1.20
   NADH + H+ + 5-10-Methylenetetrahydrofolate -> NAD + 5-Methyltetrahydrofolate  (cytosol)